Terpenoid backbone biosynthesis in Clostridium sp. CAG:354_28_25
Subsystem of 1896989.0 (lanl/friendlyNets), a genome-scale metabolic model of Clostridium sp. CAG:354_28_25. It holds 13 reactions and 1 gene.
The model file names no subsystems; reactions are grouped by the subsystem or pathway that their identifiers have in BiGG, VMH, KEGG or MetaCyc, so a group may be only a fragment of its pathway.

- NADPH + H+ + 1-deoxy-D-xylulose5-phosphate -> 2-C-methyl-D-erythritol4-phosphate + NADP in the cytosol. 1-Deoxy-D-xylulose-5-phosphate isomeroreductase (EC 1.1.1.267), no gene assigned.
- CTP + 2-C-methyl-D-erythritol4-phosphate -> PPi + 4--cytidine5-diphospho-2-C-methyl-D-erythritol in the cytosol. CTP: 2-C-Methyl-D-erythritol 4-phosphate cytidylyltransferase (EC 2.7.7.60), no gene assigned.
- 4--cytidine5-diphospho-2-C-methyl-D-erythritol + ATP -> ADP + H+ + 2-phospho-4--cytidine5-diphospho-2-C-methyl-D-erythritol in the cytosol. ATP:4-(Cytidine 5'-diphospho)-2-C-methyl-D-erythritol 2-phosphotransferase (EC 2.7.1.148), no gene assigned.
- 2-phospho-4--cytidine5-diphospho-2-C-methyl-D-erythritol -> CMP + 2-C-methyl-D-erythritol2-4-cyclodiphosphate in the cytosol. 2-Phospho-4-(cytidine 5'-diphospho)-2-C-methyl-D-erythritol CMP-lyase (cyclizing) (EC 4.6.1.12), no gene assigned.
- 2 H+ + 2-C-methyl-D-erythritol2-4-cyclodiphosphate + 2 Reducedferredoxin -> H2O + 1-Hydroxy-2-methyl-2-butenyl 4-diphosphate + 2 Oxidizedferredoxin in the cytosol. (E)-4-hydroxy-3-methylbut-2-en-1-yl-diphosphate:oxidized ferredoxinoxidoreductase (hydrating) (EC 1.17.7.1), no gene assigned.
- 1-Hydroxy-2-methyl-2-butenyl 4-diphosphate + NADH + H+ -> DMAPP + H2O + NAD in the cytosol. 1-hydroxy-2-methyl-2-(E)-butenyl 4-diphosphate reductase (dmpp) (EC 1.17.1.2), encoded by OKZ59579.1.
- Isopentenyldiphosphate + DMAPP -> Geranyldiphosphate + PPi + H+ in the cytosol. Dimethylallyl-diphosphate:isopentenyl-diphosphate (EC 2.5.1.1), no gene assigned.
- Isopentenyldiphosphate + Geranyldiphosphate -> PPi + H+ + Farnesyldiphosphate in the cytosol. Geranyl-diphosphate:isopentenyl-diphosphate geranyltrans-transferase (EC 2.5.1.10), no gene assigned.
- 4 Isopentenyldiphosphate + Farnesyldiphosphate -> 4 PPi + 4 H+ + all-trans-Heptaprenyl diphosphate in the cytosol. (2E,6E)-farnesyl-diphosphate:isopentenyl-diphosphate farnesyltranstransferase (adding 4 isopentenyl units) (EC 2.5.1.30), no gene assigned.
- NADPH + H+ + 1-Hydroxy-2-methyl-2-butenyl 4-diphosphate -> H2O + NADP + Isopentenyldiphosphate in the cytosol. isopentenyl-diphosphate:NAD(P)+ oxidoreductase (EC 1.17.1.2), encoded by OKZ59579.1.
- 7 Isopentenyldiphosphate + trans,trans,cis-Geranylgeranyl diphosphate -> 7 PPi + 7 H+ + Bactoprenyl diphosphate in the cytosol. (2E,6E)-farnesyl-diphosphate:isopentenyl-diphosphate cistransferase (adding 8 isopentenyl units) (EC 2.5.1.31), no gene assigned.
- 2 NADPH + 2 H+ + HMG-CoA -> Mevalonic acid + 2 NADP + CoA in the cytosol. (R)-Mevalonate:NADP+ oxidoreductase (CoA acylating) (EC 1.1.1.34), no gene assigned.
- ATP + H+ + Isopentenyl phosphate -> ADP + Isopentenyldiphosphate in the cytosol. isopentenyl phosphate kinase (EC 2.7.4.-, 2.7.4.26), no gene assigned.